KBase model GCF_000987835.1: Glyoxylate and dicarboxylate metabolism
Organism: Sulfurovum lithotrophicum
6 reactions and 8 genes.
The model file names no subsystems; reactions are grouped by the subsystem or pathway that their identifiers have in BiGG, VMH, KEGG or MetaCyc, so a group may be only a fragment of its pathway.

reaction | equation | compartment | EC | gene rule | PMID
rxn05734_c0: aldehyde dehydrogenase (glyoxylate, NAD) | H2O + NAD + Glyoxalate ⇌ NADH + 2 H+ + Oxalate | cytosol | - | YH65_RS01010 and YH65_RS09515 | -
rxn00006_c0: hydrogen-peroxide:hydrogen-peroxide oxidoreductase | 2 H2O2 → 2 H2O + O2 | cytosol | 1.11.1.21, 1.11.1.6 | YH65_RS09035 | -
rxn00691_c0: 10-Formyltetrahydrofolate amidohydrolase | H2O + 10-Formyltetrahydrofolate → Formate + H+ + Tetrahydrofolate | cytosol | 3.5.1.10 | YH65_RS03445 | -
rxn00371_c0: Formate:NAD+ oxidoreductase | NAD + Formate → NADH + CO2 | cytosol | 1.17.1.9, 1.2.1.2 | YH65_RS08600 and YH65_RS08145 | -
rxn12822_c0: L-Glutamate:ferredoxin oxidoreductase (transaminating) | 2 L-Glutamate + 2 Oxidizedferredoxin ⇌ 2-Oxoglutarate + L-Glutamine + 2 H+ + 2 Reducedferredoxin | cytosol | 1.4.7.1 | YH65_RS05335 | -
rxn00980_c0: 2-Phosphoglycolate phosphohydrolase | H2O + 2-Phosphoglycolate → Phosphate + Glycolate | cytosol | 3.1.3.18 | YH65_RS05790 | -

Genes: YH65_RS01010, YH65_RS09515, YH65_RS09035, YH65_RS03445, YH65_RS05335, YH65_RS08600, YH65_RS08145, YH65_RS05790